Central Metabolism in an organism or community that the file does not name
Subsystem of modelGb7_bin9 (Angione-Lab/XTREAM-WP2-metabolic-modelling), a genome-scale metabolic model of an organism or community that the file does not name. It holds 4 reactions and 4 genes.
The model file names no subsystems; reactions are grouped by the subsystem or pathway that their identifiers have in BiGG, VMH, KEGG or MetaCyc, so a group may be only a fragment of its pathway.

1. Fumarate reductase / succinate dehydrogenase (irreversible) (periplasmic, membrane potential dissipating)
   2 H+ [periplasm] + Menaquinone 8 [cytosol] + Succinate [cytosol] → Fumarate [cytosol] + 2 H+ [cytosol] + Menaquinol 8 [cytosol]
   Genes: NODE_39491_length_3357_cov_42_284373

2. Isobutyryl-CoA mutase, EC 5.4.99.13
   Butanoyl-CoA ⇌ Isobutyryl-CoA  (cytosol)
   Genes: NODE_4147_length_11180_cov_40_948944

3. Inositol 2-dehydrogenase, EC 1.1.1.18
   Myo-Inositol + NAD+ → 2-Inosose + H+ + NADH  (cytosol)
   Genes: NODE_46157_length_3063_cov_48_962766

4. Pyruvate,phosphate dikinase., EC 2.7.9.1
   ATP + Phosphate + Pyruvate → AMP + H+ + Phosphoenolpyruvate + Diphosphate  (cytosol)
   Genes: NODE_55512_length_2738_cov_32_459560

Genes: NODE_39491_length_3357_cov_42_284373, NODE_4147_length_11180_cov_40_948944, NODE_46157_length_3063_cov_48_962766, NODE_55512_length_2738_cov_32_459560